AGORA2 Helicobacter pylori GAM239Bi: Inositol phosphate metabolism
Organism: Helicobacter pylori GAM239Bi
3 reactions and 4 genes.
Reactions are grouped by the subsystem they have in other AGORA2 strains.

1. Inositol-1, 4, 5-Trisphosphate 3-Kinase (MI145PK)
   ATP + 1D-myo-inositol 1,4,5-trisphosphate(6-) -> ADP + H+ + 1D-myo-inositol 1,3,4,5-tetrakisphosphate(8-)  (cytoplasm)
   Genes: HMPREF1406_RS05985 or WP_001943204.1

2. myo-Inositol-hexakisphosphate 6-phosphohydrolase (MINOHPPH)
   H2O + myo-inositol hexakisphosphate(12-) <-> myo-inositol 1,3,4,5,6-pentakisphosphate(10-) + phosphate  (cytoplasm)
   Genes: HMPREF1406_RS06205

3. ATP:1-phosphatidyl-1D-myo-inositol-4-phosphate 5-phosphotransferase (PMIPPT)
   ATP + 1-phosphatidyl-1D-myo-inositol 4-phosphate(3-) <-> ADP + H+ + phosphatidylinositol 4,5-bisphosphate  (cytoplasm)
   Genes: WP_001164313.1